Organism: Saccharomyces cerevisiae S288C
Source: YMDB

## Reactions of these enzymes among the pathway's metabolites
1. DG(10:0/18:0/0:0) + Cytidine triphosphate => PA(10:0/18:0) + Hydrogen Ion + CDP; enzyme: CTP-dependent diacylglycerol kinase 1 (DGK1)
2. PA(10:0/18:0) + Water => DG(10:0/18:0/0:0) + Phosphate; enzyme: Phosphatidic acid phosphohydrolase 1 (PAH1)
3. DG(10:0/18:0/0:0) + water => hydron + Palmitic acid + MG(14:1(9Z)/0:0/0:0); enzyme: Lipase 3 (TGL3)
4. MG(14:1(9Z)/0:0/0:0) + water => Palmitic acid + hydron + Glycerol; enzyme: Monoglyceride lipase (YJU3)

## Proteins
Diacylglycerol O-acyltransferase 1 (DGA1, YOR245C, Q08650); Probable 1-acyl-sn-glycerol-3-phosphate acyltransferase (SLC1, YDL052C, P33333); Glycerol-3-phosphate O-acyltransferase 1 (GPT1, YBL011W, P32784); Glycerol-3-phosphate O-acyltransferase 2 (GPT2, YKR067W, P36148); Lysophospholipid acyltransferase (ALE1, YOR175C, Q08548); CTP-dependent diacylglycerol kinase 1 (DGK1, YOR311C, Q12382); Sterol esterase TGL1 (TGL1, YKL140W, P34163); Lipase 2 (TGL2, YDR058C, P54857); Lipase 3 (TGL3, YMR313C, P40308); Lipase 5 (TGL5, YOR081C, Q12043); Lipase 4 (TGL4, YKR089C, P36165); Monoglyceride lipase (YJU3, YKL094W, P28321); Phosphatidic acid phosphohydrolase 1 (PAH1, YMR165C, P32567); Lysophosphatidic acid:oleoyl-CoA acyltransferase 1 (LOA1, YPR139C, Q06508)

## Metabolites
Coenzyme A; CDP; Palmitic acid; Glycerol 3-phosphate; Cytidine triphosphate; Glycerol; cerotic acid; hydron; water; phosphate; PA(16:0/16:1(9Z)); DG(10:0/18:0/0:0); LPA(10:0/0:0); PA(10:0/18:0); TG(10:0/14:1(9Z)/18:0); MG(14:1(9Z)/0:0/0:0)

Pathway: Triacylglycerol metabolism TG(10:0/14:1(9Z)/18:0) (PW007619)